One subsystem of AGORA2 Bacillus thuringiensis IBL 4222, a genome-scale metabolic model of Bacillus thuringiensis IBL 4222, version 2.01: 119 reactions and 30 genes (part 1 of 2).

- 2-methylpropionyl-ACP,isobutyryl-ACP + proton + Malonyl-[acyl-carrier protein] => 4-methyl-3-oxo-pentanoyl-ACP + acyl carrier protein + Carbon dioxide in the cytosol. 2-methylpropionyl-ACPmalonyl-[acyl-carrier-protein] C-acyltransferase (decarboxylating) (EC 2.3.1.41), encoded by (BTHUR0014_RS05535 or BTHUR0014_RS33030 or BTHUR0014_RS32970 or BTHUR0014_RS30355 or BTHUR0014_RS33015 or BTHUR0014_RS32965) and BTHUR0014_RS05530.
- 4-methyl-3-oxo-pentanoyl-ACP + proton + Nicotinamide adenine dinucleotide phosphate - reduced <=> 4-methyl-3-hydroxy-pentanoyl-ACP + Nicotinamide adenine dinucleotide phosphate in the cytosol. 4-methyl-3-oxo-pentanoyl-ACPNADP+ oxidoreductase (EC 1.1.1.100), encoded by BTHUR0014_RS18450 or BTHUR0014_RS21480 or BTHUR0014_RS04985 or BTHUR0014_RS16020 or BTHUR0014_RS09045 or BTHUR0014_RS33010 or BTHUR0014_RS30325 or BTHUR0014_RS17425 or BTHUR0014_RS14490.
- 3-methylbutanoyl-ACP,isovaleryl-ACP + proton + Malonyl-[acyl-carrier protein] => 5-methyl-3-oxo-hexanoyl-ACP + acyl carrier protein + Carbon dioxide in the cytosol. 3-methylbutanoyl-ACPmalonyl-[acyl-carrier-protein] C-acyltransferase (decarboxylating) (EC 2.3.1.41), encoded by BTHUR0014_RS05530 and (BTHUR0014_RS32965 or BTHUR0014_RS33015 or BTHUR0014_RS05535 or BTHUR0014_RS33030 or BTHUR0014_RS30355 or BTHUR0014_RS32970).
- 5-methyl-3-oxo-hexanoyl-ACP + proton + Nicotinamide adenine dinucleotide phosphate - reduced <=> 5-methyl-3-hydroxy-hexanoyl-ACP + Nicotinamide adenine dinucleotide phosphate in the cytosol. 5-methyl-3-oxo-hexanoyl-ACPNADP+ oxidoreductase (EC 1.1.1.100), encoded by BTHUR0014_RS14490 or BTHUR0014_RS17425 or BTHUR0014_RS30325 or BTHUR0014_RS09045 or BTHUR0014_RS33010 or BTHUR0014_RS16020 or BTHUR0014_RS04985 or BTHUR0014_RS21480 or BTHUR0014_RS18450.
- 5-methyl-3-hydroxy-hexanoyl-ACP => 5-methyl-trans-hex-2-enoyl-ACP + Water in the cytosol. 5-methyl-3-hydroxy-hexanoyl-ACP hydro-lyase (EC 4.2.1.59), no gene assigned.
- 5-methyl-trans-hex-2-enoyl-ACP + proton + Nicotinamide adenine dinucleotide - reduced => 5-methyl-hexanoyl-ACP + Nicotinamide adenine dinucleotide in the cytosol. 5-methyl-trans-hex-2-enoyl-ACPNAD+ oxidoreductase (A-specific) (EC 1.3.1.9), encoded by BTHUR0014_RS05710.
- 5-methyl-hexanoyl-ACP + proton + Malonyl-[acyl-carrier protein] => 7-methyl-3-oxo-octanoyl-ACP + acyl carrier protein + Carbon dioxide in the cytosol. 5-methyl-hexanoyl-ACPmalonyl-[acyl-carrier-protein] C-acyltransferase (decarboxylating) (EC 2.3.1.41), encoded by (BTHUR0014_RS33015 or BTHUR0014_RS32965 or BTHUR0014_RS05535 or BTHUR0014_RS33030 or BTHUR0014_RS32970 or BTHUR0014_RS30355) and BTHUR0014_RS05530.
- 7-methyl-3-oxo-octanoyl-ACP + proton + Nicotinamide adenine dinucleotide phosphate - reduced <=> 7-methyl-3-hydroxy-octanoyl-ACP + Nicotinamide adenine dinucleotide phosphate in the cytosol. 7-methyl-3-oxo-octanoyl-ACPNADP+ oxidoreductase (EC 1.1.1.100), encoded by BTHUR0014_RS18450 or BTHUR0014_RS21480 or BTHUR0014_RS04985 or BTHUR0014_RS16020 or BTHUR0014_RS33010 or BTHUR0014_RS09045 or BTHUR0014_RS30325 or BTHUR0014_RS17425 or BTHUR0014_RS14490.
- 7-methyl-3-hydroxy-octanoyl-ACP => 7-methyl-trans-oct-2-enoyl-ACP + Water in the cytosol. 7-methyl-3-hydroxy-octanoyl-ACP hydro-lyase (EC 4.2.1.59), no gene assigned.
- 7-methyl-trans-oct-2-enoyl-ACP + proton + Nicotinamide adenine dinucleotide - reduced => 7-methyl-octanoyl-ACP + Nicotinamide adenine dinucleotide in the cytosol. 7-methyl-trans-oct-2-enoyl-ACPNAD+ oxidoreductase (A-specific) (EC 1.3.1.9), encoded by BTHUR0014_RS05710.
- 7-methyl-octanoyl-ACP + proton + Malonyl-[acyl-carrier protein] => 9-methyl-3-oxo-decanoyl-ACP + acyl carrier protein + Carbon dioxide in the cytosol. 7-methyl-octanoyl-ACPmalonyl-[acyl-carrier-protein] C-acyltransferase (decarboxylating) (EC 2.3.1.41), encoded by (BTHUR0014_RS33015 or BTHUR0014_RS32965 or BTHUR0014_RS05535 or BTHUR0014_RS33030 or BTHUR0014_RS32970 or BTHUR0014_RS30355) and BTHUR0014_RS05530.
- 9-methyl-3-oxo-decanoyl-ACP + proton + Nicotinamide adenine dinucleotide phosphate - reduced <=> 9-methyl-3-hydroxy-decanoyl-ACP + Nicotinamide adenine dinucleotide phosphate in the cytosol. 9-methyl-3-oxo-decanoyl-ACPNADP+ oxidoreductase (EC 1.1.1.100), encoded by BTHUR0014_RS30325 or BTHUR0014_RS17425 or BTHUR0014_RS14490 or BTHUR0014_RS18450 or BTHUR0014_RS04985 or BTHUR0014_RS21480 or BTHUR0014_RS16020 or BTHUR0014_RS33010 or BTHUR0014_RS09045.
- 9-methyl-3-hydroxy-decanoyl-ACP => 9-methyl-trans-dec-2-enoyl-ACP + Water in the cytosol. 9-methyl-3-hydroxy-decanoyl-ACP hydro-lyase (EC 4.2.1.59), no gene assigned.
- 9-methyl-trans-dec-2-enoyl-ACP + proton + Nicotinamide adenine dinucleotide - reduced => 9-methyl-decanoyl-ACP + Nicotinamide adenine dinucleotide in the cytosol. 9-methyl-trans-dec-2-enoyl-ACPNAD+ oxidoreductase (A-specific) (EC 1.3.1.9), encoded by BTHUR0014_RS05710.
- 9-methyl-decanoyl-ACP + proton + Malonyl-[acyl-carrier protein] => 11-methyl-3-oxo-dodecanoyl-ACP + acyl carrier protein + Carbon dioxide in the cytosol. 9-methyl-decanoyl-ACPmalonyl-[acyl-carrier-protein] C-acyltransferase (decarboxylating) (EC 2.3.1.41), encoded by BTHUR0014_RS05530 and (BTHUR0014_RS32970 or BTHUR0014_RS30355 or BTHUR0014_RS05535 or BTHUR0014_RS33030 or BTHUR0014_RS33015 or BTHUR0014_RS32965).
- 11-methyl-3-oxo-dodecanoyl-ACP + proton + Nicotinamide adenine dinucleotide phosphate - reduced <=> 11-methyl-3-hydroxy-dodecanoyl-ACP + Nicotinamide adenine dinucleotide phosphate in the cytosol. 11-methyl-3-oxo-dodecanoyl-ACPNADP+ oxidoreductase (EC 1.1.1.100), encoded by BTHUR0014_RS30325 or BTHUR0014_RS17425 or BTHUR0014_RS14490 or BTHUR0014_RS18450 or BTHUR0014_RS21480 or BTHUR0014_RS04985 or BTHUR0014_RS16020 or BTHUR0014_RS09045 or BTHUR0014_RS33010.
- 11-methyl-3-hydroxy-dodecanoyl-ACP => 11-methyl-trans-dodec-2-enoyl-ACP + Water in the cytosol. 11-methyl-3-hydroxy-dodecanoyl-ACP hydro-lyase (EC 4.2.1.59), no gene assigned.
- 11-methyl-trans-dodec-2-enoyl-ACP + proton + Nicotinamide adenine dinucleotide - reduced => 11-methyl-dodecanoyl-ACP + Nicotinamide adenine dinucleotide in the cytosol. 11-methyl-trans-dodec-2-enoyl-ACPNAD+ oxidoreductase (A-specific) (EC 1.3.1.9), encoded by BTHUR0014_RS05710.
- 11-methyl-dodecanoyl-ACP + proton + Malonyl-[acyl-carrier protein] => 13-methyl-3-oxo-tetra-decanoyl-ACP + acyl carrier protein + Carbon dioxide in the cytosol. 11-methyl-dodecanoyl-ACPmalonyl-[acyl-carrier-protein] C-acyltransferase (decarboxylating) (EC 2.3.1.41), encoded by (BTHUR0014_RS32965 or BTHUR0014_RS33015 or BTHUR0014_RS33030 or BTHUR0014_RS05535 or BTHUR0014_RS30355 or BTHUR0014_RS32970) and BTHUR0014_RS05530.
- 13-methyl-3-oxo-tetra-decanoyl-ACP + proton + Nicotinamide adenine dinucleotide phosphate - reduced <=> 13-methyl-3-hydroxy-tetra-decanoyl-ACP + Nicotinamide adenine dinucleotide phosphate in the cytosol. 13-methyl-3-oxo-tetra-decanoyl-ACPNADP+ oxidoreductase (EC 1.1.1.100), encoded by BTHUR0014_RS16020 or BTHUR0014_RS09045 or BTHUR0014_RS33010 or BTHUR0014_RS18450 or BTHUR0014_RS21480 or BTHUR0014_RS04985 or BTHUR0014_RS17425 or BTHUR0014_RS14490 or BTHUR0014_RS30325.
- 13-methyl-3-hydroxy-tetra-decanoyl-ACP => 13-methyl-trans-tetra-dec-2-enoyl-ACP + Water in the cytosol. 13-methyl-3-hydroxy-tetra-decanoyl-ACP hydro-lyase (EC 4.2.1.59), no gene assigned.
- 13-methyl-trans-tetra-dec-2-enoyl-ACP + proton + Nicotinamide adenine dinucleotide - reduced => 13-methyl-tetra-decanoyl-ACP + Nicotinamide adenine dinucleotide in the cytosol. 13-methyl-trans-tetra-dec-2-enoyl-ACPNAD+ oxidoreductase (A-specific) (EC 1.3.1.9), encoded by BTHUR0014_RS05710.
- 13-methyl-tetra-decanoyl-ACP + proton + Malonyl-[acyl-carrier protein] => 15-methyl-3-oxo-hexa-decanoyl-ACP + acyl carrier protein + Carbon dioxide in the cytosol. 13-methyl-tetra-decanoyl-ACPmalonyl-[acyl-carrier-protein] C-acyltransferase (decarboxylating) (EC 2.3.1.41), encoded by BTHUR0014_RS05530 and (BTHUR0014_RS33015 or BTHUR0014_RS32965 or BTHUR0014_RS32970 or BTHUR0014_RS30355 or BTHUR0014_RS33030 or BTHUR0014_RS05535).
- 15-methyl-3-oxo-hexa-decanoyl-ACP + proton + Nicotinamide adenine dinucleotide phosphate - reduced <=> 15-methyl-3-hydroxy-hexa-decanoyl-ACP + Nicotinamide adenine dinucleotide phosphate in the cytosol. 15-methyl-3-oxo-hexa-decanoyl-ACPNADP+ oxidoreductase (EC 1.1.1.100), encoded by BTHUR0014_RS33010 or BTHUR0014_RS09045 or BTHUR0014_RS16020 or BTHUR0014_RS04985 or BTHUR0014_RS21480 or BTHUR0014_RS18450 or BTHUR0014_RS14490 or BTHUR0014_RS17425 or BTHUR0014_RS30325.
- 15-methyl-3-hydroxy-hexa-decanoyl-ACP => 15-methyl-trans-hexa-dec-2-enoyl-ACP + Water in the cytosol. 15-methyl-3-hydroxy-hexa-decanoyl-ACP hydro-lyase (EC 4.2.1.59), no gene assigned.
- 15-methyl-trans-hexa-dec-2-enoyl-ACP + proton + Nicotinamide adenine dinucleotide - reduced => 15-methyl-hexa-decanoyl-ACP + Nicotinamide adenine dinucleotide in the cytosol. 15-methyl-trans-hexa-dec-2-enoyl-ACPNAD+ oxidoreductase (A-specific) (EC 1.3.1.9), encoded by BTHUR0014_RS05710.
- 2-methylbutanoyl-ACP,2-methylbutyryl-ACP + proton + Malonyl-[acyl-carrier protein] => 4-methyl-3-oxo-hexanoyl-ACP + acyl carrier protein + Carbon dioxide in the cytosol. 4-methyl-3-oxo-hexanoyl-ACPmalonyl-[acyl-carrier-protein] C-acyltransferase (decarboxylating) (EC 2.3.1.41), encoded by (BTHUR0014_RS33015 or BTHUR0014_RS32965 or BTHUR0014_RS32970 or BTHUR0014_RS30355 or BTHUR0014_RS05535 or BTHUR0014_RS33030) and BTHUR0014_RS05530.
- 4-methyl-3-oxo-hexanoyl-ACP + proton + Nicotinamide adenine dinucleotide phosphate - reduced <=> 4-methyl-3-hydroxy-hexanoyl-ACP + Nicotinamide adenine dinucleotide phosphate in the cytosol. 4-methyl-3-oxo-hexanoyl-ACPNADP+ oxidoreductase (EC 1.1.1.100), encoded by BTHUR0014_RS30325 or BTHUR0014_RS17425 or BTHUR0014_RS14490 or BTHUR0014_RS18450 or BTHUR0014_RS21480 or BTHUR0014_RS04985 or BTHUR0014_RS16020 or BTHUR0014_RS33010 or BTHUR0014_RS09045.
- 4-methyl-3-hydroxy-hexanoyl-ACP => 4-methyl-trans-hex-2-enoyl-ACP + Water in the cytosol. 4-methyl-3-hydroxy-hexanoyl-ACP hydro-lyase (EC 4.2.1.59), no gene assigned.
- 4-methyl-trans-hex-2-enoyl-ACP + proton + Nicotinamide adenine dinucleotide - reduced => 4-methyl-hexanoyl-ACP + Nicotinamide adenine dinucleotide in the cytosol. 4-methyl-trans-hex-2-enoyl-ACPNAD+ oxidoreductase (A-specific) (EC 1.3.1.9), encoded by BTHUR0014_RS05710.
- 4-methyl-hexanoyl-ACP + proton + Malonyl-[acyl-carrier protein] => 6-methyl-3-oxo-octanoyl-ACP + acyl carrier protein + Carbon dioxide in the cytosol. 4-methyl-hexanoyl-ACPmalonyl-[acyl-carrier-protein] C-acyltransferase (decarboxylating) (EC 2.3.1.41), encoded by (BTHUR0014_RS33015 or BTHUR0014_RS32965 or BTHUR0014_RS32970 or BTHUR0014_RS30355 or BTHUR0014_RS33030 or BTHUR0014_RS05535) and BTHUR0014_RS05530.
- 6-methyl-3-oxo-octanoyl-ACP + proton + Nicotinamide adenine dinucleotide phosphate - reduced <=> 6-methyl-3-hydroxy-octanoyl-ACP + Nicotinamide adenine dinucleotide phosphate in the cytosol. 6-methyl-3-oxo-octanoyl-ACPNADP+ oxidoreductase (EC 1.1.1.100), encoded by BTHUR0014_RS21480 or BTHUR0014_RS04985 or BTHUR0014_RS18450 or BTHUR0014_RS09045 or BTHUR0014_RS33010 or BTHUR0014_RS16020 or BTHUR0014_RS30325 or BTHUR0014_RS14490 or BTHUR0014_RS17425.
- 6-methyl-3-hydroxy-octanoyl-ACP => 6-methyl-trans-oct-2-enoyl-ACP + Water in the cytosol. 6-methyl-3-hydroxy-octanoyl-ACP hydro-lyase (EC 4.2.1.59), no gene assigned.
- 6-methyl-trans-oct-2-enoyl-ACP + proton + Nicotinamide adenine dinucleotide - reduced => 6-methyl-octanoyl-ACP + Nicotinamide adenine dinucleotide in the cytosol. 6-methyl-trans-oct-2-enoyl-ACPNAD+ oxidoreductase (A-specific) (EC 1.3.1.9), encoded by BTHUR0014_RS05710.
- 6-methyl-octanoyl-ACP + proton + Malonyl-[acyl-carrier protein] => 8-methyl-3-oxo-decanoyl-ACP + acyl carrier protein + Carbon dioxide in the cytosol. 6-methyl-octanoyl-ACPmalonyl-[acyl-carrier-protein] C-acyltransferase (decarboxylating) (EC 2.3.1.41), encoded by (BTHUR0014_RS32965 or BTHUR0014_RS33015 or BTHUR0014_RS33030 or BTHUR0014_RS05535 or BTHUR0014_RS30355 or BTHUR0014_RS32970) and BTHUR0014_RS05530.
- 8-methyl-3-oxo-decanoyl-ACP + proton + Nicotinamide adenine dinucleotide phosphate - reduced <=> 8-methyl-3-hydroxy-decanoyl-ACP + Nicotinamide adenine dinucleotide phosphate in the cytosol. 8-methyl-3-oxo-decanoyl-ACPNADP+ oxidoreductase (EC 1.1.1.100), encoded by BTHUR0014_RS18450 or BTHUR0014_RS04985 or BTHUR0014_RS21480 or BTHUR0014_RS16020 or BTHUR0014_RS33010 or BTHUR0014_RS09045 or BTHUR0014_RS30325 or BTHUR0014_RS17425 or BTHUR0014_RS14490.
- 8-methyl-3-hydroxy-decanoyl-ACP => 8-methyl-trans-dec-2-enoyl-ACP + Water in the cytosol. 8-methyl-3-hydroxy-decanoyl-ACP hydro-lyase (EC 4.2.1.59), no gene assigned.
- 8-methyl-trans-dec-2-enoyl-ACP + proton + Nicotinamide adenine dinucleotide - reduced => 8-methyl-decanoyl-ACP + Nicotinamide adenine dinucleotide in the cytosol. 8-methyl-trans-dec-2-enoyl-ACPNAD+ oxidoreductase (A-specific) (EC 1.3.1.9), encoded by BTHUR0014_RS05710.
- 8-methyl-decanoyl-ACP + proton + Malonyl-[acyl-carrier protein] => 10-methyl-3-oxo-dodecanoyl-ACP + acyl carrier protein + Carbon dioxide in the cytosol. 8-methyl-decanoyl-ACPmalonyl-[acyl-carrier-protein] C-acyltransferase (decarboxylating) (EC 2.3.1.41), encoded by (BTHUR0014_RS32965 or BTHUR0014_RS33015 or BTHUR0014_RS30355 or BTHUR0014_RS32970 or BTHUR0014_RS33030 or BTHUR0014_RS05535) and BTHUR0014_RS05530.
- 10-methyl-3-oxo-dodecanoyl-ACP + proton + Nicotinamide adenine dinucleotide phosphate - reduced <=> 10-methyl-3-hydroxy-dodecanoyl-ACP + Nicotinamide adenine dinucleotide phosphate in the cytosol. 10-methyl-3-oxo-dodecanoyl-ACPNADP+ oxidoreductase (EC 1.1.1.100), encoded by BTHUR0014_RS18450 or BTHUR0014_RS21480 or BTHUR0014_RS04985 or BTHUR0014_RS16020 or BTHUR0014_RS09045 or BTHUR0014_RS33010 or BTHUR0014_RS30325 or BTHUR0014_RS17425 or BTHUR0014_RS14490.
- 10-methyl-3-hydroxy-dodecanoyl-ACP => 10-methyl-trans-dodec-2-enoyl-ACP + Water in the cytosol. 10-methyl-3-hydroxy-dodecanoyl-ACP hydro-lyase (EC 4.2.1.59), no gene assigned.
- 10-methyl-trans-dodec-2-enoyl-ACP + proton + Nicotinamide adenine dinucleotide - reduced => 10-methyl-dodecanoyl-ACP + Nicotinamide adenine dinucleotide in the cytosol. 10-methyl-trans-dodec-2-enoyl-ACPNAD+ oxidoreductase (A-specific) (EC 1.3.1.9), encoded by BTHUR0014_RS05710.
- 10-methyl-dodecanoyl-ACP + proton + Malonyl-[acyl-carrier protein] => 12-methyl-3-oxo-tetra-decanoyl-ACP + acyl carrier protein + Carbon dioxide in the cytosol. 10-methyl-dodecanoyl-ACPmalonyl-[acyl-carrier-protein] C-acyltransferase (decarboxylating) (EC 2.3.1.41), encoded by (BTHUR0014_RS32965 or BTHUR0014_RS33015 or BTHUR0014_RS33030 or BTHUR0014_RS05535 or BTHUR0014_RS30355 or BTHUR0014_RS32970) and BTHUR0014_RS05530.
- 12-methyl-3-oxo-tetra-decanoyl-ACP + proton + Nicotinamide adenine dinucleotide phosphate - reduced <=> 12-methyl-3-hydroxy-tetra-decanoyl-ACP + Nicotinamide adenine dinucleotide phosphate in the cytosol. 12-methyl-3-oxo-tetra-decanoyl-ACPNADP+ oxidoreductase (EC 1.1.1.100), encoded by BTHUR0014_RS30325 or BTHUR0014_RS17425 or BTHUR0014_RS14490 or BTHUR0014_RS18450 or BTHUR0014_RS21480 or BTHUR0014_RS04985 or BTHUR0014_RS16020 or BTHUR0014_RS33010 or BTHUR0014_RS09045.
- 12-methyl-3-hydroxy-tetra-decanoyl-ACP => 12-methyl-trans-tetra-dec-2-enoyl-ACP + Water in the cytosol. 12-methyl-3-hydroxy-tetra-decanoyl-ACP hydro-lyase (EC 4.2.1.59), no gene assigned.
- 12-methyl-trans-tetra-dec-2-enoyl-ACP + proton + Nicotinamide adenine dinucleotide - reduced => 12-methyl-tetra-decanoyl-ACP + Nicotinamide adenine dinucleotide in the cytosol. 12-methyl-trans-tetra-dec-2-enoyl-ACPNAD+ oxidoreductase (A-specific) (EC 1.3.1.9), encoded by BTHUR0014_RS05710.
- 12-methyl-tetra-decanoyl-ACP + proton + Malonyl-[acyl-carrier protein] => 14-methyl-3-oxo-hexa-decanoyl-ACP + acyl carrier protein + Carbon dioxide in the cytosol. 12-methyl-tetra-decanoyl-ACPmalonyl-[acyl-carrier-protein] C-acyltransferase (decarboxylating) (EC 2.3.1.41), encoded by BTHUR0014_RS05530 and (BTHUR0014_RS33015 or BTHUR0014_RS32965 or BTHUR0014_RS32970 or BTHUR0014_RS30355 or BTHUR0014_RS33030 or BTHUR0014_RS05535).
- 14-methyl-3-oxo-hexa-decanoyl-ACP + proton + Nicotinamide adenine dinucleotide phosphate - reduced <=> 14-methyl-3-hydroxy-hexa-decanoyl-ACP + Nicotinamide adenine dinucleotide phosphate in the cytosol. 14-methyl-3-oxo-hexa-decanoyl-ACPNADP+ oxidoreductase (EC 1.1.1.100), encoded by BTHUR0014_RS17425 or BTHUR0014_RS14490 or BTHUR0014_RS30325 or BTHUR0014_RS16020 or BTHUR0014_RS33010 or BTHUR0014_RS09045 or BTHUR0014_RS18450 or BTHUR0014_RS04985 or BTHUR0014_RS21480.
- 14-methyl-3-hydroxy-hexa-decanoyl-ACP => 14-methyl-trans-hexa-dec-2-enoyl-ACP + Water in the cytosol. 14-methyl-3-hydroxy-hexa-decanoyl-ACP hydro-lyase (EC 4.2.1.59), no gene assigned.
- 14-methyl-trans-hexa-dec-2-enoyl-ACP + proton + Nicotinamide adenine dinucleotide - reduced => 14-methyl-hexa-decanoyl-ACP + Nicotinamide adenine dinucleotide in the cytosol. 14-methyl-trans-hexa-dec-2-enoyl-ACPNAD+ oxidoreductase (A-specific) (EC 1.3.1.9), encoded by BTHUR0014_RS05710.
- proton + Nicotinamide adenine dinucleotide - reduced + trans-Dec-2-enoyl-[acyl-carrier protein] => Decanoyl-ACP (n-C10:0ACP) + Nicotinamide adenine dinucleotide in the cytosol. enoyl-[acyl-carrier-protein] reductase (NADH) (n-C10:0) (EC 1.3.1.9), encoded by BTHUR0014_RS05710.
- Decanoyl-ACP (n-C10:0ACP) + proton + Malonyl-[acyl-carrier protein] => 3-Oxododecanoyl-[acyl-carrier protein] + acyl carrier protein + Carbon dioxide in the cytosol. 3-oxoacyl-[acyl-carrier-protein] synthase (n-C12:0) (EC 2.3.1.41), encoded by (BTHUR0014_RS32970 or BTHUR0014_RS30355 or BTHUR0014_RS33030 or BTHUR0014_RS05535 or BTHUR0014_RS33015 or BTHUR0014_RS32965) and BTHUR0014_RS05530.
- 3-Oxododecanoyl-[acyl-carrier protein] + proton + Nicotinamide adenine dinucleotide phosphate - reduced <=> (R)-3-Hydroxydodecanoyl-[acyl-carrier protein] + Nicotinamide adenine dinucleotide phosphate in the cytosol. 3-oxoacyl-[acyl-carrier-protein] reductase (n-C12:0) (EC 1.1.1.100), encoded by BTHUR0014_RS14490 or BTHUR0014_RS17425 or BTHUR0014_RS30325 or BTHUR0014_RS33010 or BTHUR0014_RS09045 or BTHUR0014_RS16020 or BTHUR0014_RS21480 or BTHUR0014_RS04985 or BTHUR0014_RS18450.
- 10-methyl-trans-undec-2-enoyl-ACP + proton + Nicotinamide adenine dinucleotide - reduced => 10-methyl-undecanoyl-ACP + Nicotinamide adenine dinucleotide in the cytosol. 10-methyl-trans-undec-2-enoyl-ACPNAD+ oxidoreductase (A-specific) (EC 1.3.1.9), encoded by BTHUR0014_RS05710.
- 10-methyl-undecanoyl-ACP + proton + Malonyl-[acyl-carrier protein] => 12-methyl-3-oxo-tridecanoyl-ACP + acyl carrier protein + Carbon dioxide in the cytosol. 10-methyl-undecanoyl-ACPmalonyl-[acyl-carrier-protein] C-acyltransferase (decarboxylating) (EC 2.3.1.41), encoded by (BTHUR0014_RS33030 or BTHUR0014_RS05535 or BTHUR0014_RS32970 or BTHUR0014_RS30355 or BTHUR0014_RS33015 or BTHUR0014_RS32965) and BTHUR0014_RS05530.
- 12-methyl-3-oxo-tridecanoyl-ACP + proton + Nicotinamide adenine dinucleotide phosphate - reduced <=> 12-methyl-3-hydroxy-tridecanoyl-ACP + Nicotinamide adenine dinucleotide phosphate in the cytosol. 12-methyl-3-oxo-tridecanoyl-ACPNADP+ oxidoreductase (EC 1.1.1.100), encoded by BTHUR0014_RS30325 or BTHUR0014_RS14490 or BTHUR0014_RS17425 or BTHUR0014_RS21480 or BTHUR0014_RS04985 or BTHUR0014_RS18450 or BTHUR0014_RS09045 or BTHUR0014_RS33010 or BTHUR0014_RS16020.
- proton + Nicotinamide adenine dinucleotide - reduced + trans-Dodec-2-enoyl-[acyl-carrier protein] => Dodecanoyl-ACP (n-C12:0ACP) + Nicotinamide adenine dinucleotide in the cytosol. enoyl-[acyl-carrier-protein] reductase (NADH) (n-C12:0) (EC 1.3.1.9), encoded by BTHUR0014_RS05710.
- Dodecanoyl-ACP (n-C12:0ACP) + proton + Malonyl-[acyl-carrier protein] => 3-Oxotetradecanoyl-[acyl-carrier protein] + acyl carrier protein + Carbon dioxide in the cytosol. 3-oxoacyl-[acyl-carrier-protein] synthase (n-C14:0) (EC 2.3.1.41), encoded by (BTHUR0014_RS32970 or BTHUR0014_RS30355 or BTHUR0014_RS05535 or BTHUR0014_RS33030 or BTHUR0014_RS33015 or BTHUR0014_RS32965) and BTHUR0014_RS05530.
- 3-Oxotetradecanoyl-[acyl-carrier protein] + proton + Nicotinamide adenine dinucleotide phosphate - reduced <=> (R)-3-Hydroxytetradecanoyl-[acyl-carrier protein] + Nicotinamide adenine dinucleotide phosphate in the cytosol. 3-oxoacyl-[acyl-carrier-protein] reductase (n-C14:0) (EC 1.1.1.100), encoded by BTHUR0014_RS18450 or BTHUR0014_RS21480 or BTHUR0014_RS04985 or BTHUR0014_RS16020 or BTHUR0014_RS33010 or BTHUR0014_RS09045 or BTHUR0014_RS30325 or BTHUR0014_RS17425 or BTHUR0014_RS14490.

Subsystem: Fatty acid synthesis